GCF_042849295.1 (pascalaldo/bigg_models_data), a genome-scale metabolic model of an organism or community that the file does not name: subsystems with one or two reactions
The model file names no subsystems; reactions are grouped by the subsystem or pathway that their identifiers have in BiGG, VMH, KEGG or MetaCyc, so a group may be only a fragment of its pathway.

1 2 Propanediol Catabolism
1. R Propane 1 2 diol dehydratase (12PPDRDH)
   (R)-Propane-1,2-diol → H2O + Propanal  (cytosol)

Alternate Carbon
1. 1,3-propanediol dehydrogenase (13PPDH2_1)
   H+ + L-Lactaldehyde + NADPH ⇌ 1,3-Propanediol + NADP+  (cytosol)
   Genes: CLOINNGCF_042849295_01580

Pantothenate and CoA biosynthesis
1. 2-dehydropantoate formaldehyde-lyase (3-methyl-2-oxobutanoate-forming) (2DHPFALDL), EC 2.1.2.11, 4.1.2.12
   2-Dehydropantoate ⇌ 3-Methyl-2-oxobutanoate + Formaldehyde  (cytosol)

Benzoate degradation
1. 3-oxoadipyl-CoA thiolase (3OXCOAT), EC 2.3.1.16, 2.3.1.174
   CoA + 3-Oxoadipyl-CoA → Acetyl-CoA + Succinyl-CoA  (cytosol)
   Genes: CLOINNGCF_042849295_02070 or CLOINNGCF_042849295_02075
2. 4 carboxymuconolactone decarboxylase (CMLDC), EC 4.1.1.44
   4-Carboxymuconolactone + H+ → 5-Oxo-4,5-dihydrofuran-2-acetate + CO2  (cytosol)
   Genes: CLOINNGCF_042849295_22670

Alternate Carbon, Butanediol Metabolism
1. Acetoin dehydrogenase (ACTD2)
   R Acetoin + CoA + NAD+ → Acetaldehyde + Acetyl-CoA + H+ + NADH  (cytosol)
   Genes: CLOINNGCF_042849295_16220 or CLOINNGCF_042849295_18900

Selenoamino acid metabolism
1. Selenate adenylyltransferase (SELADT), EC 2.7.7.4
   ATP + H+ + Selenate → Adenylylselenate + Diphosphate  (cytosol)
2. Adenylyl-selenate kinase (ADSELK), EC 2.7.1.25
   Adenylylselenate + ATP → 3'-Phosphoadenylylselenate + ADP + H+  (cytosol)

aminophosphonate metabolism
1. 2 aminoethylphosphonate pyruvate transaminase (AEPPYRTA), EC 2.6.1.37
   2-Aminoethylphosphonate + Pyruvate → Phosphonoacetaldehyde + L-Alanine + H+  (cytosol)
   Genes: CLOINNGCF_042849295_17030
2. Phosphonoacetaldehyde hydrolase (PALDH), EC 3.11.1.1
   Phosphonoacetaldehyde + H2O → Acetaldehyde + Phosphate  (cytosol)
   Genes: CLOINNGCF_042849295_17030

Coenzymes and prosthetic groups
1. 4 amino 5 hydroxymethyl 2 methylpyrimidine synthetase (AHMMPS_1)
   5-amino-1-(5-phospho-D-ribosyl)imidazole + H2O → 4-Amino-5-hydroxymethyl-2-methylpyrimidine + Glycolaldehyde + 0.5 O2 + Phosphate  (cytosol)
   Genes: CLOINNGCF_042849295_06465

Purine metabolism (De novo)
1. Phosphoribosylaminoimidazole carboxylase  ATP dependent (AIRC1)
   5-amino-1-(5-phospho-D-ribosyl)imidazole + ATP + CO2 + H2O → 5-amino-1-(5-phospho-D-ribosyl)imidazole-4-carboxylate + ADP + 2 H+ + Phosphate  (cytosol)
   Genes: CLOINNGCF_042849295_13020
2. Phosphoribosylamine---glycine ligase (PPRGL), EC 6.3.4.13
   ATP + Glycine + 5-Phospho-beta-D-ribosylamine ⇌ ADP + N1-(5-Phospho-D-ribosyl)glycinamide + H+ + Phosphate  (cytosol)
   Genes: CLOINNGCF_042849295_21975

IMP Biosynthesis
1. Phosphoribosylaminoimidazole carboxylase (AIRCr), EC 4.1.1.21
   5-amino-1-(5-phospho-D-ribosyl)imidazole + CO2 ⇌ 5-amino-1-(5-phospho-D-ribosyl)imidazole-4-carboxylate + H+  (cytosol)
   Genes: CLOINNGCF_042849295_13020

Vitamin B12 and protoheme metabolism
1. SAMU3
   S-Adenosyl-L-methionine + 7 H+ + Uroporphyrinogen III → S-Adenosyl-L-homocysteine + Precorrin-1  (cytosol)
   Genes: CLOINNGCF_042849295_04950
2. ALMPC
   S-Adenosyl-L-methionine + Precorrin-1 → S-Adenosyl-L-homocysteine + Dihydrosirohydrochlorin + 8 H+  (cytosol)
   Genes: CLOINNGCF_042849295_04950

Other Amino Acid Metabolism
1. Amidase (AMID4), EC 3.5.1.4
   Acetamide + H2O → Acetate + Ammonium  (cytosol)
   Genes: CLOINNGCF_042849295_00520

Cofactor and Prosthetic Group Biosynthesis, Pantothenate and CoA Biosynthesis
1. ATP:pantetheine-4'-phosphate adenylyltransferase (APPAT), EC 2.7.7.3
   ATP + H+ + Pantetheine 4'-phosphate → Dephospho-CoA + Diphosphate  (cytosol)
   Genes: CLOINNGCF_042849295_05060

Cell Envelope Biosynthesis, Cellulose Metabolism
1. Beta glucosidase  periplasmic (BGLApp)
   Cellobiose + H2O → 2 D-Glucose  (periplasm)

Alternate Carbon and Nitrogen source, Nucleotide Metabolism
1. Beta ureidopropionase (BUP)
   3-Ureidoisobutyrate + H2O + 2 H+ → L-3-Amino-isobutanoate + CO2 + Ammonium  (cytosol)
   Genes: CLOINNGCF_042849295_11550

ROS Detoxification
1. Catalase (CAT), EC 1.11.1.21, 1.11.1.6
   2 Hydrogen peroxide → 2 H2O + O2  (cytosol)
   Genes: CLOINNGCF_042849295_01440
2. Superoxide dismutase (SPODM), EC 1.15.1.1
   2 H+ + 2 Superoxide anion → Hydrogen peroxide + O2  (cytosol)
   Genes: CLOINNGCF_042849295_16550

Redox Metabolism
1. CMCBTFL
   Carboxymycobactin T (R=8 carbon, final carbon is carboxyl group) [cytosol] + Iron (Fe3+) [extracellular space] → Iron(III) chelated carboxymycobactin T (R=8 carbon, final carbon is carboxyl group) [cytosol]
   Genes: CLOINNGCF_042849295_13515
2. CMCBTFU
   Iron(III) chelated carboxymycobactin T (R=8 carbon, final carbon is carboxyl group) → Carboxymycobactin T (R=8 carbon, final carbon is carboxyl group) + Iron (Fe3+) + H+  (cytosol)
   Genes: CLOINNGCF_042849295_13515

Folate biosynthesis
1. Dihydroneopterin aldolase (DHNPA)
   Dihydroneopterin → 2 Amino 4 hydroxy 6 hydroxymethyl 7 8 dihydropteridine + Glycolaldehyde  (cytosol)

Pyrimidine metabolism (De novo)
1. DHR_1
   N-Carbamoyl-L-aspartate + H+ ⇌ (S)-Dihydroorotate + H2O  (cytosol)

Fatty acid activation
1. Fatty-acid--CoA ligase (octanoate) (FACOAL80), EC 6.2.1.3
   ATP + CoA + Octanoate (n-C8:0) → AMP + Octanoyl-CoA (n-C8:0CoA) + Diphosphate  (cytosol)

Energy Metabolism
1. Menaquinone:FAD oxidoreductase (FADMQOR)
   FADH2 + Menaquinone 8 → FAD + Menaquinol 8  (cytosol)
   Genes: CLOINNGCF_042849295_02090

Phosphate and sulfur
1. FMN dependent monooxygenase  taurine (FDMO4_1)
   Flavin mononucleotide reduced C17H21N4O9P + O2 + Taurine → Aminoacetaldehyde C2H5NO + FMN C17H19N4O9P + H2O + H+ + Sulfite  (cytosol)

One carbon pool by folate
1. FGFT_1
   N1-(5-Phospho-D-ribosyl)glycinamide + H2O + 5,10-Methenyltetrahydrofolate → N2-Formyl-N1-(5-phospho-D-ribosyl)glycinamide + 2 H+ + 5,6,7,8-Tetrahydrofolate  (cytosol)

Membrane bioenergetics
1. FMN reductase  NADPH dependent (FMNRy)
   FMN C17H19N4O9P + H+ + NADPH → Flavin mononucleotide reduced C17H21N4O9P + NADP+  (cytosol)
   Genes: CLOINNGCF_042849295_21090

Cholesterol metabolism
1. Farnesyltranstransferase (FRTT), EC 2.5.1.29
   Farnesyl diphosphate + Isopentenyl diphosphate → Geranylgeranyl diphosphate + Diphosphate  (cytosol)
   Genes: CLOINNGCF_042849295_03965

Alternate Carbon source
1. D Galactosamine transport via PEPPyr  periplasm (GALAMPTSpp)
   D Galactosamine C6H13NO5 [periplasm] + Phosphoenolpyruvate [cytosol] → D Galactosamine 6 phosphate C6H14NO8P [cytosol] + Pyruvate [cytosol]
   Genes: CLOINNGCF_042849295_11735 and CLOINNGCF_042849295_15875 and CLOINNGCF_042849295_15880
2. N Acetyl D Galactosamine 6 phosphate isomerase (GALAM6PISO), EC 5.3.1.-
   D Galactosamine 6 phosphate C6H14NO8P + H2O → Ammonium + D-Tagatose 6-phosphate  (cytosol)
   Genes: CLOINNGCF_042849295_15885

Putative Transporters
1. 4-aminobutyrate/glutamate antiport (GLUABUTt7)
   4-Aminobutanoate [cytosol] + L-Glutamate [extracellular space] ⇌ 4-Aminobutanoate [extracellular space] + L-Glutamate [cytosol]
   Genes: CLOINNGCF_042849295_13955

Glyoxylate Metabolism
1. Glycerate kinase (GLYCK), EC 2.7.1.31
   ATP + (R)-Glycerate → 3-Phospho-D-glycerate + ADP + H+  (cytosol)
   Genes: CLOINNGCF_042849295_19075 or CLOINNGCF_042849295_22515
2. Glycolate dehydrogenase (NAD) (GLYCLTDx), EC 1.1.1.26, 1.1.1.29, 1.1.1.79
   Glyoxylate + H+ + NADH → Glycolate + NAD+  (cytosol)
   Genes: CLOINNGCF_042849295_16000

Calvin cycle/Pentose phosphate pathway
1. Glyoxalase I; Ni-dependent (GLYOX_1), EC 4.4.1.5
   (R)-S-Lactoylglutathione ⇌ Reduced glutathione + Methylglyoxal  (cytosol)

Glutathione metabolism
1. Glutathione hydralase (periplasmic) (GTHRDH_syn), EC 3.4.19.13
   Reduced glutathione + H2O → Cys Gly + L-Glutamate  (cytosol)
   Genes: CLOINNGCF_042849295_22130

Nitrite metabolism
1. Hydroxylamine reductase (HAMR), EC 1.7.1.10, 1.7.99.1
   2 H+ + Hydroxylamine + NADH ⇌ H2O + NAD+ + Ammonium  (cytosol)
   Genes: CLOINNGCF_042849295_14485

Glyoxylate and dicarboxylate metabolism
1. (3R)-3-Hydroxybutanoyl-CoA hydro-lyase (HBCHLR), EC 4.2.1.55
   (R)-3-Hydroxybutyryl-CoA ⇌ Crotonoyl-CoA + H2O  (cytosol)
   Genes: CLOINNGCF_042849295_02100
2. Serine-glyoxilate aminotransferase (SPT_syn), EC 2.6.1.45
   Glyoxylate + L-Serine ⇌ Glycine + Hydroxypyruvate  (cytosol)
   Genes: CLOINNGCF_042849295_07630

Sulfite metabolism
1. 3-Mercaptopyruvate:Cyanide Sulfurtransferase (HMR_6515)
   Mercaptopyruvate + Sulfite → Pyruvate + Thiosulfate  (cytosol)

Citrate cycle (TCA cycle)
1. Isocitrate dehydrogenase (NAD) (ICDHx), EC 1.1.1.286, 1.1.1.41
   Isocitrate + NAD+ ⇌ 2-Oxoglutarate + CO2 + NADH  (cytosol)
   Genes: CLOINNGCF_042849295_20830

Polyprenyl Metabolism
1. IPDPUDCT
   Geranylgeranyl diphosphate + 7 Isopentenyl diphosphate + H+ → 7 Diphosphate + Undecaprenyl diphosphate  (cytosol)

Amino acid metabolism: Valine, Leucine and Isoleucine biosynthesis
1. Ketol-acid reductoisomerase (KARI_1)
   (S)-2-Aceto-2-hydroxybutanoate → (R)-3-Hydroxy-3-methyl-2-oxopentanoate  (cytosol)
   Genes: CLOINNGCF_042849295_05840
2. Ketol-acid reductoisomerase, (R)-2,3-Dihydroxy-3-methylpentanoate forming (KARI_23dhmp_1)
   (R)-3-Hydroxy-3-methyl-2-oxopentanoate + H+ + NADPH → (R)-2,3-Dihydroxy-3-methylpentanoate + NADP+  (cytosol)
   Genes: CLOINNGCF_042849295_05840

Fatty acid elongation
1. B-ketoacyl synthetase (palmitate, n-C16:0) (KAS8), EC 2.3.1.41, 2.3.1.85
   Acetyl-CoA + 20 H+ + 7 Malonyl CoA + 14 NADPH → 7 CO2 + 8 CoA + 6 H2O + Hexadecanoate (n-C16:0) + 14 NADP+  (cytosol)
   Genes: CLOINNGCF_042849295_20020 and CLOINNGCF_042849295_20025 and CLOINNGCF_042849295_20030

Terpenoid backbone biosynthesis
1. MECDPDH4E
   2-C-methyl-D-erythritol 2,4-cyclodiphosphate + Reduced ferredoxin + H+ ⇌ Oxidized ferredoxin + 1-hydroxy-2-methyl-2-(E)-butenyl 4-diphosphate + H2O  (cytosol)
   Genes: CLOINNGCF_042849295_03735

Propanoate metabolism
1. (S)-Methylmalonate semialdehyde:NAD+ oxidoreductase (CoA-propanoylating) (MMTSAO), EC 1.2.1.27
   CoA + (S)-Methylmalonate semialdehyde + NAD+ → CO2 + NADH + Propanoyl-CoA  (cytosol)

Mannitol Metabolism
1. Mannitol dehydrogenase (fructose) (MNLDH2), EC 1.1.1.11, 1.1.1.67
   D-Mannitol + NAD+ → D-Fructose + H+ + NADH  (cytosol)
   Genes: CLOINNGCF_042849295_22795
2. Mannitol dehydrogenase (MNLDHr), EC 1.1.1.255
   D-Mannitol + NAD+ ⇌ H+ + D-Mannose + NADH  (cytosol)
   Genes: CLOINNGCF_042849295_22795

Alanine, aspartate and glutamate metabolism
1. MSADC
   H+ + Malonate semialdehyde ⇌ Acetaldehyde + CO2  (cytosol)
2. Serine-pyruvate aminotransferase (SPTc), EC 2.6.1.51
   Pyruvate + L-Serine → L-Alanine + Hydroxypyruvate  (cytosol)
   Genes: CLOINNGCF_042849295_07630

Cofactor biosynthesis: Folate biosynthesis
1. 5, 10 methylenetetrahydrofolate reductase NADPH (MTHFR3_1), EC 1.5.1.20
   2 H+ + 5,10-Methylenetetrahydrofolate + NADPH → 5-Methyltetrahydrofolate + NADP+  (cytosol)
   Genes: CLOINNGCF_042849295_09520

beta-Alanine metabolism
1. Nalpha-(beta-alanyl)-L-histidine hydrolase IR (NBAHH_ir)
   L-Carnosine + H2O → Beta-Alanine + L-Histidine  (cytosol)
   Genes: CLOINNGCF_042849295_23110

Biomass and maintenance functions
1. Nucleoside-triphosphatase (ATP) (NTP1), EC 3.6.1.15, 3.6.1.3, 3.6.1.5, 3.6.1.8, 3.6.3.1, 3.6.3.10, 3.6.3.11, 3.6.3.12, 3.6.3.14, 3.6.3.15, 3.6.3.16, 3.6.3.17, 3.6.3.18, 3.6.3.19, 3.6.3.2, 3.6.3.20, 3.6.3.21, 3.6.3.22, 3.6.3.23, 3.6.3.24, 3.6.3.25, 3.6.3.26, 3.6.3.27, 3.6.3.28, 3.6.3.29, 3.6.3.3, 3.6.3.30, 3.6.3.31, 3.6.3.32, 3.6.3.33, 3.6.3.34, 3.6.3.35, 3.6.3.36, 3.6.3.37, 3.6.3.38, 3.6.3.39, 3.6.3.4, 3.6.3.40, 3.6.3.41, 3.6.3.42, 3.6.3.43, 3.6.3.44, 3.6.3.46, 3.6.3.47, 3.6.3.48, 3.6.3.49, 3.6.3.5, 3.6.3.50, 3.6.3.51, 3.6.3.52, 3.6.3.53, 3.6.3.54, 3.6.3.6, 3.6.3.7, 3.6.3.8, 3.6.3.9, 3.6.4.1, 3.6.4.10, 3.6.4.11, 3.6.4.12, 3.6.4.13, 3.6.4.2, 3.6.4.3, 3.6.4.4, 3.6.4.5, 3.6.4.6, 3.6.4.7, 3.6.4.8, 3.6.4.9
   ATP + H2O → ADP + H+ + Phosphate  (cytosol)
   Genes: CLOINNGCF_042849295_01230
2. ATP maintenance requirement (ATPM), EC 3.6.1.15, 3.6.1.3, 3.6.1.5
   ATP + H2O → ADP + H+ + Phosphate  (cytosol)

Photorespiration/Glyoxylate Degredation
1. Oxalate decarboxylase (OXADC), EC 4.1.1.2
   H+ + Oxalate → CO2 + Formate  (cytosol)
   Genes: CLOINNGCF_042849295_04255

TCA cycle
1. Pyruvate carboxylase (PC), EC 6.4.1.1
   ATP + Bicarbonate + Pyruvate → ADP + H+ + Oxaloacetate + Phosphate  (cytosol)
   Genes: CLOINNGCF_042849295_02160
2. Pyruvate dehydrogenase (dihydrolipoamide dehydrogenase) reversible (PDHcr), EC 1.8.1.4
   Dihydrolipoamide + NAD+ → H+ + Lipoamide + NADH  (cytosol)
   Genes: CLOINNGCF_042849295_19385

Vitamins and Cofactor Biosynthesis
1. Phosphopantothenate-cysteine ligase (PPNCL), EC 6.3.2.5
   D-4'-Phosphopantothenate + CTP + L-Cysteine → N-((R)-4-Phosphopantothenoyl)-L-cysteine + CDP + H+ + Phosphate  (cytosol)
   Genes: CLOINNGCF_042849295_19940

CoA Biosynthesis
1. 4'-Phosphopantothenate:L-cysteine ligase (PPNCL3), EC 6.3.2.5
   D-4'-Phosphopantothenate + ATP + L-Cysteine → N-((R)-4-Phosphopantothenoyl)-L-cysteine + AMP + H+ + Diphosphate  (cytosol)
   Genes: CLOINNGCF_042849295_19940

Translation
1. Pseudouridylate synthase (PSUDS)
   Alpha-D-Ribose 5-phosphate + Uracil → H2O + Pseudouridine 5 phosphate  (cytosol)
   Genes: CLOINNGCF_042849295_00150

Raffinose Metabolism
1. Raffinose hydrolyzing enzyme (RAFH), EC 3.2.1.26
   H2O + Raffinose → D-Fructose + Melibiose  (cytosol)
   Genes: CLOINNGCF_042849295_09180

Sulfur Cysteine and methionine metabolism
1. Ferredoxin-sulfite reductase (SULR_syn), EC 1.8.7.1
   6 Reduced ferredoxin + 8 H+ + Sulfite → 6 Oxidized ferredoxin + 3 H2O + Hydrogen sulfide  (cytosol)

Tryptophan metabolism
1. Tryptophan transaminase (TRPTA), EC 2.6.1.27
   2-Oxoglutarate + L-Tryptophan ⇌ L-Glutamate + Indolepyruvate  (cytosol)
   Genes: CLOINNGCF_042849295_14680

Aminosugar metabolism
1. UDP-N-acetylglucosamine 4-epimerase (UAG4Ei), EC 5.1.3.2, 5.1.3.7
   UDP-N-acetyl-D-glucosamine ⇌ UDP-N-acetyl-D-galactosamine  (cytosol)

Amino sugar and nucleotide sugar metabolism
1. UAGHD
   H+ + NADH + UDP-N-acetyl-3-O-(1-carboxyvinyl)-D-glucosamine → NAD+ + UDP-N-acetylmuramate  (cytosol)
   Genes: CLOINNGCF_042849295_01965

Channel-type facilitator
1. Cation Diffusion Facilitator (Cdf) Tcdb:2.A.4.2.3 (r2465_1)
   Zinc [extracellular space] → Zinc [cytosol]
   Genes: CLOINNGCF_042849295_01190 or CLOINNGCF_042849295_05755 or CLOINNGCF_042849295_19055 or CLOINNGCF_042849295_20385